# Cardiolipin Biosynthesis CL(10:0/14:0/17:0/18:2(9Z,11Z)) (SMP0599361)

Organism: Rattus norvegicus
Category: Metabolite Pathway / Metabolic
Propagated by homology from SMP0177500

## Summary
Cardiolipin (CL) is an important component of the inner mitochondrial membrane where it constitutes about 20% of the total lipid composition. It is essential for the optimal function of numerous enzymes that are involved in mitochondrial energy metabolism (Wikipedia). Cardiolipin biosynthesis occurs mainly in the mitochondria, but there also exists an alternative synthesis route for CDP-diacylglycerol that takes place in the endoplasmic reticulum. This second route may supplement this pathway. All membrane-localized enzymes are coloured dark green in the image. First, dihydroxyacetone phosphate (or glycerone phosphate) from glycolysis is used by the cytosolic enzyme glycerol-3-phosphate dehydrogenase [NAD(+)] to synthesize sn-glycerol 3-phosphate. Second, the mitochondrial outer membrane enzyme glycerol-3-phosphate acyltransferase esterifies an acyl-group to the sn-1 position of sn-glycerol 3-phosphate to form 1-acyl-sn-glycerol 3-phosphate (lysophosphatidic acid or LPA). Third, the enzyme 1-acyl-sn-glycerol-3-phosphate acyltransferase converts LPA into phosphatidic acid (PA or 1,2-diacyl-sn-glycerol 3-phosphate) by esterifying an acyl-group to the sn-2 position of the glycerol backbone. PA is then transferred to the inner mitochondrial membrane to continue cardiolipin synthesis. Fourth, magnesium-dependent phosphatidate cytidylyltransferase catalyzes the conversion of PA into CDP-diacylglycerol. Fifth, CDP-diacylglycerol--glycerol-3-phosphate 3-phosphatidyltransferase synthesizes phosphatidylglycerophosphate (PGP). Sixth, phosphatidylglycerophosphatase and protein-tyrosine phosphatase dephosphorylates PGP to form phosphatidylglycerol (PG). Last, cardiolipin synthase catalyzes the synthesis of cardiolipin by transferring a phosphatidyl group from a second CDP-diacylglycerol to PG. It requires a divalent metal cation cofactor.

## References
PMID 15057822, PMID 22673903, PMID 15489334, PMID 15632090